SRR9220773.asm1 (Gibbons-Lab/2021_microbiome_course_data): Valine, leucine and isoleucine degradation
Organism: an organism or community that the file does not name
5 reactions and 3 genes.
The model file names no subsystems; reactions are grouped by the subsystem or pathway that their identifiers have in BiGG, VMH, KEGG or MetaCyc, so a group may be only a fragment of its pathway.

1. Methylcrotonoyl-CoA carboxylase, EC 6.4.1.4
   3-Methylbut-2-enoyl-CoA + ATP + Bicarbonate => 3-Methylglutaconyl-CoA + ADP + H+ + Phosphate  (cytosol)
   Genes: k141_20_820 and k141_20_821

2. Methylglutaconyl-CoA hydratase, EC 4.2.1.18
   3-Methylglutaconyl-CoA + H2O <=> Hydroxymethylglutaryl CoA  (cytosol)

3. 2-oxoisovalerate dehydrogenase (acylating; 4-methyl-2-oxopentaoate), EC 1.2.1.25
   4-Methyl-2-oxopentanoate + CoA + NAD+ <=> CO2 + Isovaleryl-CoA + NADH  (cytosol)
   Genes: k141_20_61

4. 2-oxoisovalerate dehydrogenase (acylating; 3-methyl-2-oxobutanoate), EC 1.2.1.25
   3-Methyl-2-oxobutanoate + CoA + NAD+ => CO2 + Isobutyryl-CoA + NADH  (cytosol)
   Genes: k141_20_61

5. 2-oxoisovalerate dehydrogenase (acylating; 3-methyl-2-oxopentanoate), EC 1.2.1.25
   (S)-3-Methyl-2-oxopentanoate + CoA + NAD+ => 2-Methylbutanoyl-CoA + CO2 + NADH  (cytosol)
   Genes: k141_20_61

Genes: k141_20_820, k141_20_821, k141_20_61